One subsystem of SRR9206140.asm1 (Gibbons-Lab/2021_microbiome_course_data), a genome-scale metabolic model of an organism or community that the file does not name: 5 reactions and 3 genes.
The model file names no subsystems; reactions are grouped by the subsystem or pathway that their identifiers have in BiGG, VMH, KEGG or MetaCyc, so a group may be only a fragment of its pathway.

1. Dehydroglycine Hydratase
   Dehydroglycine + H2O + H+ => Glyoxylate + Ammonium  (cytosol)
   Genes: none (spontaneous)

2. Glyoxalate carboligase, EC 4.1.1.47
   2 Glyoxylate + H+ => 2-Hydroxy-3-oxopropanoate + CO2  (cytosol)
   Genes: k141_54_7

3. Glycolate dehydrogenase (NAD), EC 1.1.1.26, 1.1.1.29, 1.1.1.79
   Glyoxylate + H+ + NADH => Glycolate + NAD+  (cytosol)
   Genes: k141_130_68

4. Glycolate dehydrogenase (NADP), EC 1.1.1.79
   Glyoxylate + H+ + NADPH => Glycolate + NADP+  (cytosol)
   Genes: k141_130_68

5. Glycerate kinase, EC 2.7.1.31
   ATP + (R)-Glycerate => 3-Phospho-D-glycerate + ADP + H+  (cytosol)
   Genes: k141_87_56

Genes: k141_54_7, k141_87_56, k141_130_68

Subsystem: Glyoxylate Metabolism